Achromobacter xylosoxidans GCA_016403305.1 (cristalzucsd/Achromobacter_xylosoxidans): Glycerophospholipid metabolism (part 2 of 2)
Organism: Achromobacter xylosoxidans
159 reactions and 31 genes.
The model file names no subsystems; reactions are grouped by the subsystem or pathway that their identifiers have in BiGG, VMH, KEGG or MetaCyc, so a group may be only a fragment of its pathway.

- H2O + Phosphatidylglycerophosphate (dioctadecanoyl, n-C18:0) -> Phosphatidylglycerol (dioctadecanoyl, n-C18:0) + Phosphate in the periplasm. Phosphatidylglycerol phosphate phosphatase (periplasm, n-C18:0) (EC 3.1.3.27), encoded by G_QQE60609__46__1 [QQE60609.1].
- 2-tetradec-7-enoyl-sn-glycerol 3-phosphate + H2O -> 2 H+ + Glycerol 3-phosphate + Tetradecenoate (n-C14:1) in the cytoplasm. Lysophospholipase L2 (2-acylglycerophosphotidate, n-C14:1) (EC 3.1.1.5), encoded by G_QQE55884__46__1 [QQE55884.1].
- ATP + Tetradecenoate (n-C14:1) + 2-Acyl-sn-glycero-3-phosphoethanolamine (n-C14:1) -> Phosphatidylethanolamine (ditetradec-7-enoyl, n-C14:1) + Diphosphate + AMP in the cytoplasm. 2-acyl-glycerophospho-ethanolamine acyltransferase (n-C14:1), encoded by G_QQE56005__46__1 [QQE56005.1].
- ATP + 2-Acyl-sn-glycero-3-phosphoglycerol (n-C14:1) + Tetradecenoate (n-C14:1) -> Diphosphate + Phosphatidylglycerol (ditetradec-7-enoyl, n-C14:1) + AMP in the cytoplasm. 2-acyl-glycerophospho-glycerol acyltransferase (n-C14:1), encoded by G_QQE56278__46__1 [QQE56278.1] or G_QQE59727__46__1 [QQE59727.1] or G_QQE59959__46__1 [QQE59959.1] or G_QQE58861__46__1 [QQE58861.1] or G_QQE60155__46__1 [QQE60155.1] or G_QQE56005__46__1 [QQE56005.1].
- Glycerophosphoserine + H2O -> H+ + Glycerol 3-phosphate + L-Serine in the cytoplasm. Glycerophosphodiester phosphodiesterase (Glycerophosphoserine) (EC 3.1.4.46), encoded by G_QQE58235__46__1 [QQE58235.1].
- H+ + Phosphatidylserine (ditetradecanoyl, n-C14:0) -> Phosphatidylethanolamine (ditetradecanoyl, n-C14:0) + CO2 in the cytoplasm. Phosphatidylserine decarboxylase (n-C14:0), encoded by G_QQE58349__46__1 [QQE58349.1].
- H2O + 1-tetradec-7-enoyl-sn-glycerol 3-phosphate -> H+ + Tetradecenoate (n-C14:1) + Glycerol 3-phosphate in the periplasm. Lysophospholipase L1 (2-acylglycerophosphotidate, n-C14:1) (periplasm) (EC 3.1.1.5), encoded by G_QQE55884__46__1 [QQE55884.1].
- 1-octadecanoyl-sn-glycerol 3-phosphate + H2O -> H+ + Octadecanoate (n-C18:0) + Glycerol 3-phosphate in the periplasm. Lysophospholipase L1 (2-acylglycerophosphotidate, n-C18:0) (periplasm) (EC 3.1.1.5), encoded by G_QQE55884__46__1 [QQE55884.1].
- H2O + Phosphatidylglycerophosphate (didodecanoyl, n-C12:0) -> Phosphatidylglycerol (didodecanoyl, n-C12:0) + Phosphate in the periplasm. Phosphatidylglycerol phosphate phosphatase (periplasm, n-C14:0) (EC 3.1.3.27), encoded by G_QQE60609__46__1 [QQE60609.1].
- H2O + Phosphatidylglycerophosphate (dioctadec-11-enoyl, n-C18:1) -> Phosphatidylglycerol (dioctadec-11-enoyl, n-C18:1) + Phosphate in the periplasm. Phosphatidylglycerol phosphate phosphatase (periplasm, n-C18:1) (EC 3.1.3.27), encoded by G_QQE60609__46__1 [QQE60609.1].
- 2-Acyl-sn-glycero-3-phosphoethanolamine (n-C16:0) + H2O -> H+ + Sn-Glycero-3-phosphoethanolamine + Hexadecanoate (n-C16:0) in the cytoplasm. Lysophospholipase L2 (2-acylglycerophosphoethanolamine, n-C16:0) (EC 3.1.1.5), encoded by G_QQE55884__46__1 [QQE55884.1].
- ATP + 2-Acyl-sn-glycero-3-phosphoethanolamine (n-C16:0) + Hexadecanoate (n-C16:0) -> Diphosphate + Phosphatidylethanolamine (dihexadecanoyl, n-C16:0) + AMP in the cytoplasm. 2-acyl-glycerophospho-ethanolamine acyltransferase (n-C16:0) (EC 2.3.1.40), encoded by G_QQE56278__46__1 [QQE56278.1] or G_QQE59727__46__1 [QQE59727.1] or G_QQE59959__46__1 [QQE59959.1] or G_QQE58861__46__1 [QQE58861.1] or G_QQE60155__46__1 [QQE60155.1] or G_QQE56005__46__1 [QQE56005.1].
- ATP + 2-Acyl-sn-glycero-3-phosphoglycerol (n-C16:0) + Hexadecanoate (n-C16:0) -> Diphosphate + Phosphatidylglycerol (dihexadecanoyl, n-C16:0) + AMP in the cytoplasm. 2-acyl-glycerophospho-glycerol acyltransferase (n-C16:0), encoded by G_QQE56005__46__1 [QQE56005.1].
- ATP + 1,2-Diacyl-sn-glycerol (ditetradecanoyl, n-C14:0) -> H+ + ADP + 1,2-ditetradecanoyl-sn-glycerol 3-phosphate in the cytoplasm. Diacylglycerol kinase (n-C14:0), encoded by G_QQE54671__46__1 [QQE54671.1].
- ATP + 1,2-Diacyl-sn-glycerol (dihexadecanoyl, n-C16:0) -> 1,2-dihexadecanoyl-sn-glycerol 3-phosphate + H+ + ADP in the cytoplasm. Diacylglycerol kinase (n-C16:0) (EC 2.7.1.107), encoded by G_QQE54671__46__1 [QQE54671.1].
- ATP + 1,2-Diacyl-sn-glycerol (ditetradec-7-enoyl, n-C14:1) -> H+ + 1,2-ditetradec-7-enoyl-sn-glycerol 3-phosphate + ADP in the cytoplasm. Diacylglycerol kinase (n-C14:1), encoded by G_QQE54671__46__1 [QQE54671.1].
- ATP + 1,2-Diacyl-sn-glycerol (dihexadec-9-enoyl, n-C16:1) -> H+ + ADP + 1,2-dihexadec-9-enoyl-sn-glycerol 3-phosphate in the cytoplasm. Diacylglycerol kinase (n-C16:1), encoded by G_QQE54671__46__1 [QQE54671.1].
- H2O + Phosphatidylglycerophosphate (dihexadec-9-enoyl, n-C16:1) -> Phosphatidylglycerol (dihexadec-9-enoyl, n-C16:1) + Phosphate in the periplasm. Phosphatidylglycerol phosphate phosphatase (periplasm, n-C16:1) (EC 3.1.3.27), encoded by G_QQE60609__46__1 [QQE60609.1].
- ATP + 1,2-Diacyl-sn-glycerol (dioctadecanoyl, n-C18:0) -> H+ + ADP + 1,2-dioctadecanoyl-sn-glycerol 3-phosphate in the cytoplasm. Diacylglycerol kinase (n-C18:0), encoded by G_QQE54671__46__1 [QQE54671.1].
- ATP + 1,2-Diacyl-sn-glycerol (dioctadec-11-enoyl, n-C18:1) -> H+ + 1,2-dioctadec-11-enoyl-sn-glycerol 3-phosphate + ADP in the cytoplasm. Diacylglycerol kinase (n-C18:1), encoded by G_QQE54671__46__1 [QQE54671.1].
- 1-dodecanoyl-sn-glycerol 3-phosphate + H2O -> H+ + Dodecanoate (n-C12:0) + Glycerol 3-phosphate in the periplasm. Lysophospholipase L1 (2-acylglycerophosphotidate, n-C12:0) (periplasm) (EC 3.1.1.5), encoded by G_QQE55884__46__1 [QQE55884.1].
- H2O + 1-tetradecanoyl-sn-glycerol 3-phosphate -> H+ + Tetradecanoate (n-C14:0) + Glycerol 3-phosphate in the periplasm. Lysophospholipase L1 (2-acylglycerophosphotidate, n-C14:0) (periplasm) (EC 3.1.1.5), encoded by G_QQE55884__46__1 [QQE55884.1].
- 2-dodecanoyl-sn-glycerol 3-phosphate + H2O -> 2 H+ + Glycerol 3-phosphate + Dodecanoate (n-C12:0) in the cytoplasm. Lysophospholipase L2 (2-acylglycerophosphotidate, n-C12:0) (EC 3.1.1.5), encoded by G_QQE55884__46__1 [QQE55884.1].
- 2-Acyl-sn-glycero-3-phosphoethanolamine (n-C12:0) + ATP + Dodecanoate (n-C12:0) -> Phosphatidylethanolamine (didodecanoyl, n-C12:0) + Diphosphate + AMP in the cytoplasm. 2-acyl-glycerophospho-ethanolamine acyltransferase (n-C12:0), encoded by G_QQE56278__46__1 [QQE56278.1] or G_QQE59727__46__1 [QQE59727.1] or G_QQE59959__46__1 [QQE59959.1] or G_QQE58861__46__1 [QQE58861.1] or G_QQE60155__46__1 [QQE60155.1] or G_QQE56005__46__1 [QQE56005.1].
- 2-Acyl-sn-glycero-3-phosphoglycerol (n-C12:0) + ATP + Dodecanoate (n-C12:0) -> Phosphatidylglycerol (didodecanoyl, n-C12:0) + Diphosphate + AMP in the cytoplasm. 2-acyl-glycerophospho-glycerol acyltransferase (n-C12:0), encoded by G_QQE56278__46__1 [QQE56278.1] or G_QQE59727__46__1 [QQE59727.1] or G_QQE59959__46__1 [QQE59959.1] or G_QQE58861__46__1 [QQE58861.1] or G_QQE60155__46__1 [QQE60155.1] or G_QQE56005__46__1 [QQE56005.1].
- H2O + 1-hexadec-9-enoyl-sn-glycerol 3-phosphate -> H+ + Glycerol 3-phosphate + Hexadecenoate (n-C16:1) in the periplasm. Lysophospholipase L1 (2-acylglycerophosphotidate, n-C16:1) (periplasm), encoded by G_QQE55884__46__1 [QQE55884.1].
- H2O + 1-hexadecanoyl-sn-glycerol 3-phosphate -> Hexadecanoate (n-C16:0) + H+ + Glycerol 3-phosphate in the periplasm. Lysophospholipase L1 (2-acylglycerophosphotidate, n-C16:0) (periplasm) (EC 3.1.1.5), encoded by G_QQE55884__46__1 [QQE55884.1].
- 2-tetradecanoyl-sn-glycerol 3-phosphate + H2O -> 2 H+ + Glycerol 3-phosphate + Tetradecanoate (n-C14:0) in the cytoplasm. Lysophospholipase L2 (2-acylglycerophosphotidate, n-C14:0) (EC 3.1.1.5), encoded by G_QQE55884__46__1 [QQE55884.1].
- 2-Acyl-sn-glycero-3-phosphoethanolamine (n-C14:0) + ATP + Tetradecanoate (n-C14:0) -> Diphosphate + Phosphatidylethanolamine (ditetradecanoyl, n-C14:0) + AMP in the cytoplasm. 2-acyl-glycerophospho-ethanolamine acyltransferase (n-C14:0), encoded by G_QQE56278__46__1 [QQE56278.1] or G_QQE59727__46__1 [QQE59727.1] or G_QQE59959__46__1 [QQE59959.1] or G_QQE58861__46__1 [QQE58861.1] or G_QQE60155__46__1 [QQE60155.1] or G_QQE56005__46__1 [QQE56005.1].
- ATP + Tetradecanoate (n-C14:0) + 2-Acyl-sn-glycero-3-phosphoglycerol (n-C14:0) -> Diphosphate + AMP + Phosphatidylglycerol (ditetradecanoyl, n-C14:0) in the cytoplasm. 2-acyl-glycerophospho-glycerol acyltransferase (n-C14:0), encoded by G_QQE56278__46__1 [QQE56278.1] or G_QQE59727__46__1 [QQE59727.1] or G_QQE59959__46__1 [QQE59959.1] or G_QQE58861__46__1 [QQE58861.1] or G_QQE60155__46__1 [QQE60155.1] or G_QQE56005__46__1 [QQE56005.1].
- 2-hexadecanoyl-sn-glycerol 3-phosphate + H2O -> 2 H+ + Glycerol 3-phosphate + Hexadecanoate (n-C16:0) in the cytoplasm. Lysophospholipase L2 (2-acylglycerophosphotidate, n-C16:0) (EC 3.1.1.5), encoded by G_QQE55884__46__1 [QQE55884.1].
- H2O + 2-hexadec-9-enoyl-sn-glycerol 3-phosphate -> 2 H+ + Hexadecenoate (n-C16:1) + Glycerol 3-phosphate in the cytoplasm. Lysophospholipase L2 (2-acylglycerophosphotidate, n-C16:1), encoded by G_QQE55884__46__1 [QQE55884.1].
- Hexadecenoate (n-C16:1) + ATP + 2-Acyl-sn-glycero-3-phosphoethanolamine (n-C16:1) -> Diphosphate + Phosphatidylethanolamine (dihexadec-9enoyl, n-C16:1) + AMP in the cytoplasm. 2-acyl-glycerophospho-ethanolamine acyltransferase (n-C16:1), encoded by G_QQE56005__46__1 [QQE56005.1].
- Hexadecenoate (n-C16:1) + ATP + 2-Acyl-sn-glycero-3-phosphoglycerol (n-C16:1) -> Phosphatidylglycerol (dihexadec-9-enoyl, n-C16:1) + Diphosphate + AMP in the cytoplasm. 2-acyl-glycerophospho-glycerol acyltransferase (n-C16:1), encoded by G_QQE56278__46__1 [QQE56278.1] or G_QQE59727__46__1 [QQE59727.1] or G_QQE59959__46__1 [QQE59959.1] or G_QQE58861__46__1 [QQE58861.1] or G_QQE60155__46__1 [QQE60155.1] or G_QQE56005__46__1 [QQE56005.1].
- 2-octadecanoyl-sn-glycerol 3-phosphate + H2O -> 2 H+ + Glycerol 3-phosphate + Octadecanoate (n-C18:0) in the cytoplasm. Lysophospholipase L2 (2-acylglycerophosphotidate, n-C18:0) (EC 3.1.1.5), encoded by G_QQE55884__46__1 [QQE55884.1].
- H+ + Phosphate + Myristoyl-ACP (n-C14:0ACP) -> Tetradecanoyl-phosphate (n-C14:0) + Acyl carrier protein in the cytoplasm. Acyl-(acyl carrier protein):phosphate acyltransferase (C14:0), encoded by G_QQE60735__46__1 [QQE60735.1] and G_QQE56819__46__1 [QQE56819.1].
- Tetradecanoyl-phosphate (n-C14:0) + H2O -> 2 H+ + Phosphate + Tetradecanoate (n-C14:0) in the cytoplasm. Acylphosphatase (C14:0), encoded by G_QQE55466__46__1 [QQE55466.1].
- H+ + Cis-tetradec-7-enoyl-[acyl-carrier protein] (n-C14:1) + Phosphate -> Tetradecanoyl-phosphate (n-C14:1) + Acyl carrier protein in the cytoplasm. Acyl-(acyl carrier protein):phosphate acyltransferase (C14:1), encoded by G_QQE60735__46__1 [QQE60735.1] and G_QQE56819__46__1 [QQE56819.1].
- Tetradecanoyl-phosphate (n-C14:1) + H2O -> 2 H+ + Phosphate + Tetradecenoate (n-C14:1) in the cytoplasm. Acylphosphatase (C14:1), encoded by G_QQE55466__46__1 [QQE55466.1].
- H+ + Cis-hexadec-9-enoyl-[acyl-carrier protein] (n-C16:1) + Phosphate -> Hexadecanoyl-phosphate (n-C16:1) + Acyl carrier protein in the cytoplasm. Acyl-(acyl carrier protein):phosphate acyltransferase (C16:1), encoded by G_QQE56819__46__1 [QQE56819.1].
- Hexadecanoyl-phosphate (n-C16:1) + H2O -> 2 H+ + Hexadecenoate (n-C16:1) + Phosphate in the cytoplasm. Acylphosphatase (C16:1), encoded by G_QQE55466__46__1 [QQE55466.1].
- H+ + Phosphate + Octadecanoyl-ACP (n-C18:0ACP) -> Octadecanoyl-phosphate (n-C18:0) + Acyl carrier protein in the cytoplasm. Acyl-(acyl carrier protein):phosphate acyltransferase (C18:0), encoded by G_QQE56819__46__1 [QQE56819.1].
- H2O + Octadecanoyl-phosphate (n-C18:0) -> 2 H+ + Octadecanoate (n-C18:0) + Phosphate in the cytoplasm. Acylphosphatase (C18:0), encoded by G_QQE55466__46__1 [QQE55466.1].
- H+ + Phosphate + Dodecanoyl-ACP (n-C12:0ACP) -> Dodecanoly-phosphate (n-C12:0) + Acyl carrier protein in the cytoplasm. Acyl-(acyl carrier protein):phosphate acyltransferase (C12:0), encoded by G_QQE56819__46__1 [QQE56819.1] and G_QQE60735__46__1 [QQE60735.1].
- Dodecanoly-phosphate (n-C12:0) + H2O -> 2 H+ + Phosphate + Dodecanoate (n-C12:0) in the cytoplasm. Acylphosphatase (C12:0), encoded by G_QQE55466__46__1 [QQE55466.1].
- H+ + Phosphate + Palmitoyl-ACP (n-C16:0ACP) -> Hexadecanoyl-phosphate (n-C16:0) + Acyl carrier protein in the cytoplasm. Acyl-(acyl carrier protein):phosphate acyltransferase (C16:0), encoded by G_QQE60735__46__1 [QQE60735.1] and G_QQE56819__46__1 [QQE56819.1].
- Hexadecanoyl-phosphate (n-C16:0) + H2O -> 2 H+ + Phosphate + Hexadecanoate (n-C16:0) in the cytoplasm. Acylphosphatase (C16:0), encoded by G_QQE55466__46__1 [QQE55466.1].
- H+ + Phosphate + Cis-octadec-11-enoyl-[acyl-carrier protein] (n-C18:1) -> Octadecanoyl-phosphate (n-C18:1) + Acyl carrier protein in the cytoplasm. Acyl-(acyl carrier protein):phosphate acyltransferase (C18:1), encoded by G_QQE60735__46__1 [QQE60735.1] and G_QQE56819__46__1 [QQE56819.1].
- H2O + Octadecanoyl-phosphate (n-C18:1) -> 2 H+ + Octadecenoate (n-C18:1) + Phosphate in the cytoplasm. Acylphosphatase (C18:1), encoded by G_QQE55466__46__1 [QQE55466.1].
- Octadecenoate (n-C18:1) + ATP + 2-Acyl-sn-glycero-3-phosphoglycerol (n-C18:1) -> Diphosphate + Phosphatidylglycerol (dioctadec-11-enoyl, n-C18:1) + AMP in the cytoplasm. 2-acyl-glycerophospho-glycerol acyltransferase (n-C18:1), encoded by G_QQE56005__46__1 [QQE56005.1].
- Octadecenoate (n-C18:1) + ATP + 2-Acyl-sn-glycero-3-phosphoethanolamine (n-C18:1) -> Phosphatidylethanolamine (dioctadec-11-enoyl, n-C18:1) + Diphosphate + AMP in the cytoplasm. 2-acyl-glycerophospho-ethanolamine acyltransferase (n-C18:1), encoded by G_QQE56278__46__1 [QQE56278.1] or G_QQE59727__46__1 [QQE59727.1] or G_QQE59959__46__1 [QQE59959.1] or G_QQE58861__46__1 [QQE58861.1] or G_QQE60155__46__1 [QQE60155.1] or G_QQE56005__46__1 [QQE56005.1].
- H2O + 1-octadec-11-enoyl-sn-glycerol 3-phosphate -> Octadecenoate (n-C18:1) + H+ + Glycerol 3-phosphate in the periplasm. Lysophospholipase L1 (2-acylglycerophosphotidate, n-C18:1) (periplasm), encoded by G_QQE58238__46__1 [QQE58238.1].
- H2O + 1-Acyl-sn-glycero-3-phosphoglycerol (n-C14:0) -> H+ + Tetradecanoate (n-C14:0) + Glycerophosphoglycerol in the periplasm. Lysophospholipase L1 (2-acylglycerophosphoglycerol, n-C14:0) (periplasm), encoded by G_QQE58238__46__1 [QQE58238.1].
- H2O + 1-Acyl-sn-glycero-3-phosphoethanolamine (n-C16:1) -> H+ + Sn-Glycero-3-phosphoethanolamine + Hexadecenoate (n-C16:1) in the periplasm. Lysophospholipase L1 (2-acylglycerophosphoethanolamine, n-C16:1) (periplasm), encoded by G_QQE58238__46__1 [QQE58238.1].
- H2O + Sn-Glycero-3-phosphoethanolamine -> H+ + Glycerol 3-phosphate + Ethanolamine in the periplasm. Glycerophosphodiester phosphodiesterase (Glycerophosphoethanolamine) (EC 3.1.4.46, 3.1.4.2), encoded by G_QQE58235__46__1 [QQE58235.1].
- H2O + 1-Acyl-sn-glycero-3-phosphoethanolamine (n-C14:0) -> H+ + Sn-Glycero-3-phosphoethanolamine + Tetradecanoate (n-C14:0) in the periplasm. Lysophospholipase L1 (2-acylglycerophosphoethanolamine, n-C14:0) (periplasm), encoded by G_QQE58238__46__1 [QQE58238.1].
- H2O + 1-Acyl-sn-glycero-3-phosphoglycerol (n-C12:0) -> H+ + Glycerophosphoglycerol + Dodecanoate (n-C12:0) in the periplasm. Lysophospholipase L1 (2-acylglycerophosphoglycerol, n-C12:0) (periplasm), encoded by G_QQE58238__46__1 [QQE58238.1].
- H2O + 1-Acyl-sn-glycero-3-phosphoglycerol (n-C16:1) -> H+ + Glycerophosphoglycerol + Hexadecenoate (n-C16:1) in the periplasm. Lysophospholipase L1 (2-acylglycerophosphoglycerol, n-C16:1) (periplasm), encoded by G_QQE58238__46__1 [QQE58238.1].
- H2O + 1-Acyl-sn-glycero-3-phosphoglycerol (n-C16:0) -> Hexadecanoate (n-C16:0) + H+ + Glycerophosphoglycerol in the periplasm. Lysophospholipase L1 (2-acylglycerophosphoglycerol, n-C16:0) (periplasm), encoded by G_QQE58238__46__1 [QQE58238.1].
- H2O + 1-Acyl-sn-glycero-3-phosphoethanolamine (n-C18:1) -> Octadecenoate (n-C18:1) + H+ + Sn-Glycero-3-phosphoethanolamine in the periplasm. Lysophospholipase L1 (2-acylglycerophosphoethanolamine, n-C18:1) (periplasm), encoded by G_QQE58238__46__1 [QQE58238.1].
- H2O + 1-Acyl-sn-glycero-3-phosphoethanolamine (n-C18:0) -> H+ + Sn-Glycero-3-phosphoethanolamine + Octadecanoate (n-C18:0) in the periplasm. Lysophospholipase L1 (2-acylglycerophosphoethanolamine, n-C18:0) (periplasm), encoded by G_QQE58238__46__1 [QQE58238.1].
- H2O + 1-Acyl-sn-glycero-3-phosphoethanolamine (n-C16:0) -> Hexadecanoate (n-C16:0) + H+ + Sn-Glycero-3-phosphoethanolamine in the periplasm. Lysophospholipase L1 (2-acylglycerophosphoethanolamine, n-C16:0) (periplasm), encoded by G_QQE58238__46__1 [QQE58238.1].
- H2O + 1-Acyl-sn-glycero-3-phosphoethanolamine (n-C14:1) -> H+ + Sn-Glycero-3-phosphoethanolamine + Tetradecenoate (n-C14:1) in the periplasm. Lysophospholipase L1 (2-acylglycerophosphoethanolamine, n-C14:1) (periplasm), encoded by G_QQE58238__46__1 [QQE58238.1].
- H2O + 1-Acyl-sn-glycero-3-phosphoglycerol (n-C18:1) -> Octadecenoate (n-C18:1) + H+ + Glycerophosphoglycerol in the periplasm. Lysophospholipase L1 (2-acylglycerophosphoglycerol, n-C18:1) (periplasm), encoded by G_QQE58238__46__1 [QQE58238.1].
- H2O + 1-Acyl-sn-glycero-3-phosphoglycerol (n-C18:0) -> H+ + Octadecanoate (n-C18:0) + Glycerophosphoglycerol in the periplasm. Lysophospholipase L1 (2-acylglycerophosphoglycerol, n-C18:0) (periplasm), encoded by G_QQE58238__46__1 [QQE58238.1].
- H+ + NADH + Acetol cytosol -> NAD+ + (R)-Propane-1,2-diol in the cytoplasm. Aldose reductase (acetol), encoded by G_QQE59647__46__1 [QQE59647.1].
- ATP + 1,2-Diacyl-sn-glycerol (didodecanoyl, n-C12:0) -> H+ + ADP + 1,2-didodecanoyl-sn-glycerol 3-phosphate in the cytoplasm. Diacylglycerol kinase (n-C12:0), encoded by G_QQE60733__46__1 [QQE60733.1].
- H2O + 1,2-dioctadecanoyl-sn-glycerol 3-phosphate -> Octadecanoate (n-C18:0) + 2-octadecanoyl-sn-glycerol 3-phosphate in the periplasm. Phospholipase A1 (phosphatidate, n-C18:0) (periplasm) (EC 3.1.1.32), encoded by G_QQE59907__46__1 [QQE59907.1].
- H2O + 1,2-dihexadecanoyl-sn-glycerol 3-phosphate -> Hexadecanoate (n-C16:0) + 2-hexadecanoyl-sn-glycerol 3-phosphate in the periplasm. Phospholipase A1 (phosphatidate, n-C16:0) (periplasm) (EC 3.1.1.32), encoded by G_QQE59907__46__1 [QQE59907.1].
- H2O + 1,2-ditetradec-7-enoyl-sn-glycerol 3-phosphate -> 2-tetradec-7-enoyl-sn-glycerol 3-phosphate + Tetradecenoate (n-C14:1) in the periplasm. Phospholipase A1 (phosphatidate, n-C14:1) (periplasm) (EC 3.1.1.32), encoded by G_QQE59907__46__1 [QQE59907.1].
- H2O + 1,2-ditetradecanoyl-sn-glycerol 3-phosphate -> 2-tetradecanoyl-sn-glycerol 3-phosphate + Tetradecanoate (n-C14:0) in the periplasm. Phospholipase A1 (phosphatidate, n-C14:0) (periplasm) (EC 3.1.1.32), encoded by G_QQE59907__46__1 [QQE59907.1].
- H2O + 1,2-didodecanoyl-sn-glycerol 3-phosphate -> Dodecanoate (n-C12:0) + 2-dodecanoyl-sn-glycerol 3-phosphate in the periplasm. Phospholipase A1 (phosphatidate, n-C12:0) (periplasm) (EC 3.1.1.32), encoded by G_QQE59907__46__1 [QQE59907.1].
- H2O + Phosphatidylethanolamine (didodecanoyl, n-C12:0) -> H+ + 1-Acyl-sn-glycero-3-phosphoethanolamine (n-C12:0) + Dodecanoate (n-C12:0) in the periplasm. Phospholipase A2 (phosphatidylethanolamine, n-C12:0) (periplasm), encoded by G_QQE59907__46__1 [QQE59907.1].
- H2O + 1-Acyl-sn-glycero-3-phosphoethanolamine (n-C12:0) -> H+ + Sn-Glycero-3-phosphoethanolamine + Dodecanoate (n-C12:0) in the periplasm. Lysophospholipase L1 (2-acylglycerophosphoethanolamine, n-C12:0) (periplasm), encoded by G_QQE58238__46__1 [QQE58238.1].
- H2O + Phosphatidylethanolamine (dioctadecanoyl, n-C18:0) -> H+ + Octadecanoate (n-C18:0) + 2-Acyl-sn-glycero-3-phosphoethanolamine (n-C18:0) in the periplasm. Phospholipase A1 (phosphatidylethanolamine, n-C18:0) (periplasm) (EC 3.1.1.32), encoded by G_QQE59907__46__1 [QQE59907.1].
- H2O + Phosphatidylethanolamine (dihexadecanoyl, n-C16:0) -> Hexadecanoate (n-C16:0) + H+ + 2-Acyl-sn-glycero-3-phosphoethanolamine (n-C16:0) in the periplasm. Phospholipase A1 (phosphatidylethanolamine, n-C16:0) (periplasm) (EC 3.1.1.32), encoded by G_QQE59907__46__1 [QQE59907.1].
- Phosphatidylethanolamine (ditetradecanoyl, n-C14:0) + H2O -> 2-Acyl-sn-glycero-3-phosphoethanolamine (n-C14:0) + H+ + Tetradecanoate (n-C14:0) in the periplasm. Phospholipase A1 (phosphatidylethanolamine, n-C14:0) (periplasm), encoded by G_QQE59907__46__1 [QQE59907.1].
- Applipoprotein + Phosphatidylethanolamine (dihexadecanoyl, n-C16:0) -> Lipoprotein + 2-Acyl-sn-glycero-3-phosphoethanolamine (n-C16:0) in the periplasm. Apolipoprotein N-acyltransferase (phosphatidylethanolamine, periplasm), encoded by G_QQE60256__46__1 [QQE60256.1].